One subsystem of blankName (QuantitativeBiology/ai-hackathon-humangem), a genome-scale metabolic model of Homo sapiens: 76 reactions and 13 genes.

1. MAR07373, EC 3.2.1.51
   H2O + keratan sulfate I => 6-deoxy-L-galactose + keratan sulfate I, degradation product 1  (extracellular)
   Genes: FUCA2 or FUCA1

2. MAR07375, EC 3.2.1.51
   H2O + keratan sulfate I => 6-deoxy-L-galactose + keratan sulfate I, degradation product 1  (lysosome)
   Genes: FUCA2 or FUCA1

3. MAR07376, EC 3.5.1.26
   H2O + keratan sulfate I, degradation product 1 => [protein]-L-asparagine + keratan sulfate I, degradation product 2  (lysosome)
   Genes: AGA

4. MAR07377, EC 3.2.1.96
   H2O + keratan sulfate I, degradation product 2 => keratan sulfate I, degradation product 3 + N-acetylglucosamine  (lysosome)
   Genes: ENGASE

5. MAR07378, EC 3.1.6.4, 3.2.1.18, 3.2.1.23, 3.4.16.5
   H2O + keratan sulfate I, degradation product 3 => keratan sulfate I, degradation product 4 + N-acetylneuraminate  (lysosome)
   Genes: CTSA and GALNS and GLB1 and NEU1

6. MAR07379, EC 3.1.6.4, 3.2.1.18, 3.2.1.23, 3.4.16.5
   H2O + keratan sulfate I, degradation product 4 => H+ + keratan sulfate I, degradation product 5 + sulfate  (lysosome)
   Genes: CTSA and GALNS and GLB1 and NEU1

7. MAR07380, EC 3.1.6.4, 3.2.1.18, 3.2.1.23, 3.4.16.5
   2 H2O + keratan sulfate I, degradation product 5 => 2 galactose + keratan sulfate I, degradation product 6  (lysosome)
   Genes: CTSA and GALNS and GLB1 and NEU1

8. MAR07381, EC 3.1.6.14
   H2O + keratan sulfate I, degradation product 6 => H+ + keratan sulfate I, degradation product 7 + sulfate  (lysosome)
   Genes: GNS

9. MAR07383, EC 3.2.1.52
   2 H2O + keratan sulfate I, degradation product 7 => keratan sulfate I, degradation product 8 + 2 N-acetylglucosamine  (lysosome)
   Genes: HEXB or HEXD or HEXA

10. MAR07384, EC 3.1.6.4, 3.2.1.18, 3.2.1.23, 3.4.16.5
   H2O + keratan sulfate I, degradation product 8 => galactose + keratan sulfate I, degradation product 9  (lysosome)
   Genes: CTSA and GALNS and GLB1 and NEU1

11. MAR07385, EC 3.1.6.14
   H2O + keratan sulfate I, degradation product 9 => H+ + keratan sulfate I, degradation product 10 + sulfate  (lysosome)
   Genes: GNS

12. MAR07386, EC 3.2.1.52
   H2O + keratan sulfate I, degradation product 10 => keratan sulfate I, degradation product 11 + N-acetylglucosamine  (lysosome)
   Genes: HEXB or HEXD or HEXA

13. MAR07388, EC 3.1.6.4, 3.2.1.18, 3.2.1.23, 3.4.16.5
   H2O + keratan sulfate I, degradation product 11 => galactose + keratan sulfate I, degradation product 12  (lysosome)
   Genes: CTSA and GALNS and GLB1 and NEU1

14. MAR07389, EC 3.1.6.14
   H2O + keratan sulfate I, degradation product 12 => H+ + keratan sulfate I, degradation product 13 + sulfate  (lysosome)
   Genes: GNS

15. MAR07390, EC 3.2.1.52
   H2O + keratan sulfate I, degradation product 13 => keratan sulfate I, degradation product 14 + N-acetylglucosamine  (lysosome)
   Genes: HEXB or HEXD or HEXA

16. MAR07392, EC 3.1.6.4, 3.2.1.18, 3.2.1.23, 3.4.16.5
   H2O + keratan sulfate I, degradation product 14 => galactose + keratan sulfate I, degradation product 15  (lysosome)
   Genes: CTSA and GALNS and GLB1 and NEU1

17. MAR07393, EC 3.1.6.14
   H2O + keratan sulfate I, degradation product 15 => H+ + keratan sulfate I, degradation product 16 + sulfate  (lysosome)
   Genes: GNS

18. MAR07394, EC 3.2.1.52
   H2O + keratan sulfate I, degradation product 16 => keratan sulfate I, degradation product 17 + N-acetylglucosamine  (lysosome)
   Genes: HEXB or HEXD or HEXA

19. MAR07396, EC 3.1.6.4, 3.2.1.18, 3.2.1.23, 3.4.16.5
   H2O + keratan sulfate I, degradation product 17 => galactose + keratan sulfate I, degradation product 18  (lysosome)
   Genes: CTSA and GALNS and GLB1 and NEU1

20. MAR07397, EC 3.1.6.14
   H2O + keratan sulfate I, degradation product 18 => H+ + keratan sulfate I, degradation product 19 + sulfate  (lysosome)
   Genes: GNS

21. MAR07399, EC 3.2.1.52
   H2O + keratan sulfate I, degradation product 19 => keratan sulfate I, degradation product 20 + N-acetylglucosamine  (lysosome)
   Genes: HEXB or HEXD or HEXA

22. MAR07400, EC 3.1.6.4, 3.2.1.18, 3.2.1.23, 3.4.16.5
   H2O + keratan sulfate I, degradation product 20 => galactose + keratan sulfate I, degradation product 21  (lysosome)
   Genes: CTSA and GALNS and GLB1 and NEU1

23. MAR07401, EC 3.1.6.14
   H2O + keratan sulfate I, degradation product 21 => H+ + keratan sulfate I, degradation product 22 + sulfate  (lysosome)
   Genes: GNS

24. MAR07402, EC 3.2.1.52
   H2O + keratan sulfate I, degradation product 22 => keratan sulfate I, degradation product 23 + N-acetylglucosamine  (lysosome)
   Genes: HEXB or HEXD or HEXA

25. MAR07404, EC 3.1.6.4, 3.2.1.18, 3.2.1.23, 3.4.16.5
   H2O + keratan sulfate I, degradation product 23 => galactose + keratan sulfate I, degradation product 24  (lysosome)
   Genes: CTSA and GALNS and GLB1 and NEU1

26. MAR07405, EC 3.1.6.14
   H2O + keratan sulfate I, degradation product 24 => H+ + keratan sulfate I, degradation product 25 + sulfate  (lysosome)
   Genes: GNS

27. MAR07406, EC 3.2.1.52
   H2O + keratan sulfate I, degradation product 25 => keratan sulfate I, degradation product 26 + N-acetylglucosamine  (lysosome)
   Genes: HEXB or HEXD or HEXA

28. MAR07408, EC 3.1.6.4, 3.2.1.18, 3.2.1.23, 3.4.16.5
   H2O + keratan sulfate I, degradation product 26 => galactose + keratan sulfate I, degradation product 27  (lysosome)
   Genes: CTSA and GALNS and GLB1 and NEU1

29. MAR07409, EC 3.1.6.14
   H2O + keratan sulfate I, degradation product 27 => H+ + keratan sulfate I, degradation product 28 + sulfate  (lysosome)
   Genes: GNS

30. MAR07410, EC 3.2.1.52
   H2O + keratan sulfate I, degradation product 28 => keratan sulfate I, degradation product 29 + N-acetylglucosamine  (lysosome)
   Genes: HEXB or HEXD or HEXA

31. MAR07412, EC 3.1.6.4, 3.2.1.18, 3.2.1.23, 3.4.16.5
   H2O + keratan sulfate I, degradation product 29 => galactose + keratan sulfate I, degradation product 30  (lysosome)
   Genes: CTSA and GALNS and GLB1 and NEU1

32. MAR07413, EC 3.1.6.14
   H2O + keratan sulfate I, degradation product 30 => H+ + keratan sulfate I, degradation product 31 + sulfate  (lysosome)
   Genes: GNS

33. MAR07414, EC 3.2.1.52
   H2O + keratan sulfate I, degradation product 31 => keratan sulfate I, degradation product 32 + N-acetylglucosamine  (lysosome)
   Genes: HEXB or HEXD or HEXA

34. MAR07416, EC 3.1.6.4, 3.2.1.18, 3.2.1.23, 3.4.16.5
   H2O + keratan sulfate I, degradation product 32 => galactose + keratan sulfate I, degradation product 33  (lysosome)
   Genes: CTSA and GALNS and GLB1 and NEU1

35. MAR07417, EC 3.1.6.14
   H2O + keratan sulfate I, degradation product 33 => H+ + keratan sulfate I, degradation product 34 + sulfate  (lysosome)
   Genes: GNS

36. MAR07419, EC 3.2.1.52
   H2O + keratan sulfate I, degradation product 34 => keratan sulfate I, degradation product 35 + N-acetylglucosamine  (lysosome)
   Genes: HEXB or HEXD or HEXA

37. MAR07420, EC 3.1.6.4, 3.2.1.18, 3.2.1.23, 3.4.16.5
   H2O + keratan sulfate I, degradation product 35 => galactose + keratan sulfate I, degradation product 36  (lysosome)
   Genes: CTSA and GALNS and GLB1 and NEU1

38. MAR07421, EC 3.1.6.14
   H2O + keratan sulfate I, degradation product 36 => H+ + keratan sulfate I, degradation product 37 + sulfate  (lysosome)
   Genes: GNS

39. MAR07422, EC 3.2.1.52
   H2O + keratan sulfate I, degradation product 37 => keratan sulfate I, degradation product 38 + N-acetylglucosamine  (lysosome)
   Genes: HEXB or HEXD or HEXA

40. MAR07424, EC 3.1.6.4, 3.2.1.18, 3.2.1.23, 3.4.16.5
   H2O + keratan sulfate I, degradation product 38 => galactose + keratan sulfate I, degradation product 39  (lysosome)
   Genes: CTSA and GALNS and GLB1 and NEU1

41. MAR07425, EC 3.2.1.52
   H2O + keratan sulfate I, degradation product 39 => keratan sulfate I, degradation product 40 + N-acetylglucosamine  (lysosome)
   Genes: HEXB or HEXD or HEXA

42. MAR07426, EC 3.1.6.4, 3.2.1.18, 3.2.1.23, 3.4.16.5
   H2O + keratan sulfate I, degradation product 40 => galactose + keratan sulfate I, degradation product 41  (lysosome)
   Genes: CTSA and GALNS and GLB1 and NEU1

43. MAR07427, EC 3.2.1.52
   H2O + keratan sulfate I, degradation product 41 => (alpha-D-mannosyl)2-beta-D-mannosyl-N-acetylglucosamine + N-acetylglucosamine  (lysosome)
   Genes: HEXB or HEXD or HEXA

44. MAR07423, EC 3.2.1.52
   2 H2O + keratan sulfate I, degradation product 36 => H+ + keratan sulfate I, degradation product 38 + N-acetylglucosamine + sulfate  (lysosome)
   Genes: HEXB or HEXD or HEXA

45. MAR07418, EC 3.2.1.52
   2 H2O + keratan sulfate I, degradation product 33 => H+ + keratan sulfate I, degradation product 35 + N-acetylglucosamine + sulfate  (lysosome)
   Genes: HEXB or HEXD or HEXA

46. MAR07415, EC 3.2.1.52
   2 H2O + keratan sulfate I, degradation product 30 => H+ + keratan sulfate I, degradation product 32 + N-acetylglucosamine + sulfate  (lysosome)
   Genes: HEXB or HEXD or HEXA

47. MAR07411, EC 3.2.1.52
   2 H2O + keratan sulfate I, degradation product 27 => H+ + keratan sulfate I, degradation product 29 + N-acetylglucosamine + sulfate  (lysosome)
   Genes: HEXB or HEXD or HEXA

48. MAR07407, EC 3.2.1.52
   2 H2O + keratan sulfate I, degradation product 24 => H+ + keratan sulfate I, degradation product 26 + N-acetylglucosamine + sulfate  (lysosome)
   Genes: HEXB or HEXD or HEXA

49. MAR07403, EC 3.2.1.52
   2 H2O + keratan sulfate I, degradation product 21 => H+ + keratan sulfate I, degradation product 23 + N-acetylglucosamine + sulfate  (lysosome)
   Genes: HEXB or HEXD or HEXA

50. MAR07398, EC 3.2.1.52
   2 H2O + keratan sulfate I, degradation product 18 => H+ + keratan sulfate I, degradation product 20 + N-acetylglucosamine + sulfate  (lysosome)
   Genes: HEXB or HEXD or HEXA

51. MAR07395, EC 3.2.1.52
   2 H2O + keratan sulfate I, degradation product 15 => H+ + keratan sulfate I, degradation product 17 + N-acetylglucosamine + sulfate  (lysosome)
   Genes: HEXB or HEXD or HEXA

52. MAR07391, EC 3.2.1.52
   2 H2O + keratan sulfate I, degradation product 12 => H+ + keratan sulfate I, degradation product 14 + N-acetylglucosamine + sulfate  (lysosome)
   Genes: HEXB or HEXD or HEXA

53. MAR07387, EC 3.2.1.52
   2 H2O + keratan sulfate I, degradation product 9 => H+ + keratan sulfate I, degradation product 11 + N-acetylglucosamine + sulfate  (lysosome)
   Genes: HEXB or HEXD or HEXA

54. MAR07382, EC 3.2.1.52
   3 H2O + keratan sulfate I, degradation product 6 => H+ + keratan sulfate I, degradation product 8 + 2 N-acetylglucosamine + sulfate  (lysosome)
   Genes: HEXB or HEXD or HEXA

55. MAR07455, EC 3.1.6.4, 3.2.1.18, 3.2.1.23, 3.4.16.5
   H2O + keratan sulfate II (core 2-linked) => keratan sulfate II (core 2-linked), degradation product 1 + N-acetylneuraminate  (lysosome)
   Genes: CTSA and GALNS and GLB1 and NEU1

56. MAR07456, EC 3.1.6.4, 3.2.1.18, 3.2.1.23, 3.4.16.5
   H2O + keratan sulfate II (core 2-linked), degradation product 1 => H+ + keratan sulfate II (core 2-linked), degradation product 2 + sulfate  (lysosome)
   Genes: CTSA and GALNS and GLB1 and NEU1

57. MAR07457, EC 3.1.6.4, 3.2.1.18, 3.2.1.23, 3.4.16.5
   2 H2O + keratan sulfate II (core 2-linked), degradation product 2 => 2 galactose + keratan sulfate II (core 2-linked), degradation product 3  (lysosome)
   Genes: CTSA and GALNS and GLB1 and NEU1

58. MAR07458, EC 3.1.6.14
   H2O + keratan sulfate II (core 2-linked), degradation product 3 => H+ + keratan sulfate II (core 2-linked), degradation product 4 + sulfate  (lysosome)
   Genes: GNS

59. MAR07460, EC 3.2.1.52
   H2O + keratan sulfate II (core 2-linked), degradation product 4 => keratan sulfate II (core 2-linked), degradation product 5 + N-acetylglucosamine  (lysosome)
   Genes: HEXB or HEXD or HEXA

60. MAR07461, EC 3.1.6.4, 3.2.1.18, 3.2.1.23, 3.4.16.5
   H2O + keratan sulfate II (core 2-linked), degradation product 5 => galactose + keratan sulfate II (core 2-linked), degradation product 6  (lysosome)
   Genes: CTSA and GALNS and GLB1 and NEU1

61. MAR07462, EC 3.2.1.52
   2 H2O + keratan sulfate II (core 2-linked), degradation product 6 => H+ + keratan sulfate II (core 2-linked), degradation product 8 + N-acetylglucosamine + sulfate  (lysosome)
   Genes: HEXB or HEXD or HEXA

62. MAR07465, EC 3.1.6.4, 3.2.1.18, 3.2.1.23, 3.4.16.5
   H2O + keratan sulfate II (core 2-linked), degradation product 8 => galactose + keratan sulfate II (core 2-linked), degradation product 9  (lysosome)
   Genes: CTSA and GALNS and GLB1 and NEU1

63. MAR07466, EC 3.2.1.52
   H2O + keratan sulfate II (core 2-linked), degradation product 9 => F1alpha + N-acetylglucosamine  (lysosome)
   Genes: HEXB or HEXD or HEXA

64. MAR07467, EC 3.1.6.4, 3.2.1.18, 3.2.1.23, 3.4.16.5
   F1alpha + H2O => core 6 + galactose  (lysosome)
   Genes: CTSA and GALNS and GLB1 and NEU1

65. MAR07468
   core 6 + H2O => N-acetylglucosamine + Tn-antigen  (lysosome)

66. MAR07469, EC 3.2.1.49
   H+ + Tn-antigen + UDP => [protein]-L-serine + UDP-N-acetyl-D-galactosamine  (lysosome)
   Genes: NAGA

67. N-Acetylgalactosaminidase, Alpha-, EC 3.2.1.49
   H+ + Tn-antigen + UDP => UDP-N-acetyl-D-galactosamine + Protein-Linked Serine Or Threonine Residue (O-Glycosylation Site)  (lysosome)
   Genes: NAGA
   Evidence: PMID 2174888, 2551294

68. MAR07463, EC 3.1.6.14
   H2O + keratan sulfate II (core 2-linked), degradation product 6 => H+ + keratan sulfate II (core 2-linked), degradation product 7 + sulfate  (lysosome)
   Genes: GNS

69. MAR07464, EC 3.2.1.52
   H2O + keratan sulfate II (core 2-linked), degradation product 7 => keratan sulfate II (core 2-linked), degradation product 8 + N-acetylglucosamine  (lysosome)
   Genes: HEXB or HEXD or HEXA

70. MAR07459, EC 3.2.1.52
   2 H2O + keratan sulfate II (core 2-linked), degradation product 3 => H+ + keratan sulfate II (core 2-linked), degradation product 5 + N-acetylglucosamine + sulfate  (lysosome)
   Genes: HEXB or HEXD or HEXA

71. MAR07484, EC 3.1.6.4, 3.2.1.18, 3.2.1.23, 3.4.16.5
   H2O + keratan sulfate II (core 4-linked) => keratan sulfate II (core 4-linked), degradation product 1 + N-acetylneuraminate  (lysosome)
   Genes: CTSA and GALNS and GLB1 and NEU1

72. MAR07485, EC 3.1.6.4, 3.2.1.18, 3.2.1.23, 3.4.16.5
   H2O + keratan sulfate II (core 4-linked), degradation product 1 => H+ + keratan sulfate II (core 4-linked), degradation product 2 + sulfate  (lysosome)
   Genes: CTSA and GALNS and GLB1 and NEU1

73. MAR07486, EC 3.1.6.4, 3.2.1.18, 3.2.1.23, 3.4.16.5
   2 H2O + keratan sulfate II (core 4-linked), degradation product 2 => 2 galactose + keratan sulfate II (core 4-linked), degradation product 3  (lysosome)
   Genes: CTSA and GALNS and GLB1 and NEU1

74. MAR07487, EC 3.1.6.14
   H2O + keratan sulfate II (core 4-linked), degradation product 3 => H+ + keratan sulfate II (core 4-linked), degradation product 4 + sulfate  (lysosome)
   Genes: GNS

75. MAR07489, EC 3.2.1.52
   2 H2O + keratan sulfate II (core 4-linked), degradation product 4 => keratan sulfate II (core 2-linked), degradation product 5 + 2 N-acetylglucosamine  (lysosome)
   Genes: HEXB or HEXD or HEXA

76. MAR07488, EC 3.2.1.52
   3 H2O + keratan sulfate II (core 4-linked), degradation product 3 => H+ + keratan sulfate II (core 2-linked), degradation product 5 + 2 N-acetylglucosamine + sulfate  (lysosome)
   Genes: HEXB or HEXD or HEXA

Subsystem: Keratan sulfate degradation